# De Novo Triacylglycerol Biosynthesis TG(i-17:0/18:1(11Z)/20:4(5Z,8Z,11Z,14Z)) (SMP0085992, PW087011)

Organism: Caenorhabditis elegans
Category: Metabolic

## Summary
A triglyceride (TG, triacylglycerol, TAG, or triacylglyceride) is an ester derived from glycerol and three fatty acids. Triglycerides are the main constituents of body fat in humans and other animals, as well as vegetable fat (Wikipedia). De novo biosynthesis of triglycerides is also known as the phosphatidic acid pathway. All membrane-localized enzymes are coloured dark green in the image. First, dihydroxyacetone phosphate (or glycerone phosphate) from glycolysis is used by the cytoplasmic enzyme glycerol-3-phosphate dehydrogenase [NAD(+)] to synthesize sn-glycerol 3-phosphate. Second, the mitochondrial outer membrane enzyme glycerol-3-phosphate acyltransferase esterifies an acyl-group to the sn-1 position of sn-glycerol 3-phosphate to form 1-acyl-sn-glycerol 3-phosphate (lysophosphatidic acid or LPA). The next three steps are localized to the endoplasmic reticulum membrane. The enzyme 1-acyl-sn-glycerol-3-phosphate acyltransferase converts LPA into phosphatidic acid (1,2-diacyl-sn-glycerol 3-phosphate) by esterifying an acyl-group to the sn-2 position of the glycerol backbone. Next, phosphatidate phosphatase catalyzes the conversion of phosphatidic acid into diacylglycerol. Last, the enzyme diacylglycerol O-acyltransferase synthesizes triacylglycerol from diacylglycerol and a fatty acyl-CoA.

## Reactions and transport
1. NADH + Dihydroxyacetone phosphate + Hydrogen Ion => NAD + Glycerol 3-phosphate; catalyst: Glycerol-3-phosphate dehydrogenase [NAD(+)], cytoplasmic (gpdh-2)
2. Isoheptadecanoyl-CoA + Glycerol 3-phosphate => Coenzyme A + LPA(i-17:0/0:0); catalyst: Probable glycerol-3-phosphate acyltransferase, mitochondrial (acl-6)
3. Transport: LPA(i-17:0/0:0) [Mitochondrial Outer Membrane] => LPA(i-17:0/0:0) [Endoplasmic Reticulum Membrane]
4. LPA(i-17:0/0:0) + cis-Vaccenoyl-CoA => Coenzyme A + PA(i-17:0/18:1(11Z)); catalyst: Putative 1-acyl-sn-glycerol-3-phosphate acyltransferase acl-1 (acl-1)
5. Water + PA(i-17:0/18:1(11Z)) => DG(i-17:0/18:1(11Z)/0:0) + Phosphate; catalyst: LiPIN (Mammalian lipodystrophy associated) homolog (lpin-1)
6. DG(i-17:0/18:1(11Z)/0:0) + Arachidonyl-CoA => Coenzyme A + TG(i-17:0/18:1(11Z)/20:4(5Z,8Z,11Z,14Z)); catalyst: O-acyltransferase (mboa-2)

## Linked pathways
Glycolysis via Dihydroxyacetone phosphate

## Proteins
Probable glycerol-3-phosphate dehydrogenase 2 (gpdh-2, P34517); O-acyltransferase (mboa-2, Q9NCE1); LiPIN (Mammalian lipodystrophy associated) homolog (lpin-1, Q9XXT5); Putative 1-acyl-sn-glycerol-3-phosphate acyltransferase acl-1 (acl-1, Q93841); Probable glycerol-3-phosphate acyltransferase, mitochondrial (acl-6, Q22949)

## Metabolites
Arachidonyl-CoA; Coenzyme A; DG(i-17:0/18:1(11Z)/0:0); Dihydroxyacetone phosphate; Glycerol 3-phosphate; Hydrogen Ion; Isoheptadecanoyl-CoA; LPA(i-17:0/0:0); NAD; NADH; PA(i-17:0/18:1(11Z)); Phosphate; TG(i-17:0/18:1(11Z)/20:4(5Z,8Z,11Z,14Z)); Water; cis-Vaccenoyl-CoA